D-Alanine metabolism in Clostridium sp. CAG:43
Subsystem of 1262805.0 (lanl/friendlyNets), a genome-scale metabolic model of Clostridium sp. CAG:43. It holds 3 reactions and 3 genes.
The model file names no subsystems; reactions are grouped by the subsystem or pathway that their identifiers have in BiGG, VMH, KEGG or MetaCyc, so a group may be only a fragment of its pathway.

reaction | equation | compartment | EC | gene rule | PMID
alanine racemase | L-Alanine <-> D-Alanine | cytosol | 5.1.1.1 | CDD57442.1 | -
D-Alanine:2-oxoglutarate aminotransferase | D-Alanine + 2-Oxoglutarate <-> D-Glutamate + Pyruvate | cytosol | 2.6.1.21 | CDD60093.1 | -
D-AlanineD-Alanine ligase (ADP-forming) | ATP + 2 D-Alanine -> ADP + Phosphate + H+ + Ala-Ala | cytosol | 6.3.2.4 | CDD57307.1 | -